Pathway: Purine metabolism - Methanothermobacter sp. EMTCatA1
KEGG pathway mete00230
Organism: Methanothermobacter sp. EMTCatA1 (Prokaryotes > Archaea > Methanobacteriota > Methanothermobacter)
Derived from the reference map by orthology, which does not show that the pathway is active here.
Class: Metabolism > Nucleotide metabolism

Adenine ribonucleotide biosynthesis, IMP => ADP,ATP (module M00049, complete in this genome):
1) IMP => N6-(1,2-Dicarboxyethyl)-AMP. GTP + IMP + L-Aspartate <=> GDP + Orthophosphate + N6-(1,2-Dicarboxyethyl)-AMP (R01135, EC 6.3.4.4). Catalysed by adenylosuccinate synthase: purA (tca_00586).
2) N6-(1,2-Dicarboxyethyl)-AMP => AMP. N6-(1,2-Dicarboxyethyl)-AMP <=> Fumarate + AMP (R01083, EC 4.3.2.2). Catalysed by adenylosuccinate lyase: purB (tca_01486).
3) AMP <=> ADP. ATP + AMP <=> 2 ADP (R00127, EC 2.7.4.3). Catalysed by adenylate kinase: cmk_1 (tca_00027), cmk_3 (tca_01611); adenylate kinase: tca_01568.
4) ADP <=> ATP. ATP + NDP <=> ADP + Nucleoside triphosphate (R00331, EC 2.7.4.6). Catalysed by nucleoside-diphosphate kinase: ndk (tca_00238).

De novo purine biosynthesis, PRPP + glutamine => IMP (module M00048, partly present):
1) 5-Phospho-alpha-D-ribose 1-diphosphate + L-Glutamine => 5-Phosphoribosylamine. 5-Phosphoribosylamine + Diphosphate + L-Glutamate <=> L-Glutamine + 5-Phospho-alpha-D-ribose 1-diphosphate + H2O (R01072, EC 2.4.2.14). Catalysed by amidophosphoribosyltransferase: purF_2 (tca_00616).
2) 5-Phosphoribosylamine => 5'-Phosphoribosylglycinamide. ATP + 5-Phosphoribosylamine + Glycine <=> ADP + Orthophosphate + 5'-Phosphoribosylglycinamide (R04144, EC 6.3.4.13). Catalysed by phosphoribosylamine---glycine ligase: purD (tca_01395).
3) 5'-Phosphoribosylglycinamide => 5'-Phosphoribosyl-N-formylglycinamide. Reaction R04325 or R06974. No gene is listed for this step.
4) 5'-Phosphoribosyl-N-formylglycinamide => 2-(Formamido)-N1-(5'-phosphoribosyl)acetamidine. ATP + 5'-Phosphoribosyl-N-formylglycinamide + L-Glutamine + H2O <=> ADP + Orthophosphate + 2-(Formamido)-N1-(5'-phosphoribosyl)acetamidine + L-Glutamate (R04463, EC 6.3.5.3). Catalysed by phosphoribosylformylglycinamidine synthase subunit PurS: purS (tca_00153); phosphoribosylformylglycinamidine synthase subunit PurQ / glutaminase: purQ_1 (tca_00152); phosphoribosylformylglycinamidine synthase subunit PurL: purL_1 (tca_01328).
5) 2-(Formamido)-N1-(5'-phosphoribosyl)acetamidine => Aminoimidazole ribotide. ATP + 2-(Formamido)-N1-(5'-phosphoribosyl)acetamidine <=> ADP + Orthophosphate + Aminoimidazole ribotide (R04208, EC 6.3.3.1). Catalysed by phosphoribosylformylglycinamidine cyclo-ligase: purM (tca_01161).
6) Aminoimidazole ribotide => 5-Carboxyamino-1-(5-phospho-D-ribosyl)imidazole. Reaction R07404. No gene is listed for this step.
7) 5-Carboxyamino-1-(5-phospho-D-ribosyl)imidazole <=> 1-(5-Phospho-D-ribosyl)-5-amino-4-imidazolecarboxylate (R07405, EC 5.4.99.18). Catalysed by 5-(carboxyamino)imidazole ribonucleotide mutase: purE_2 (tca_01346).
8) 1-(5-Phospho-D-ribosyl)-5-amino-4-imidazolecarboxylate <=> 1-(5'-Phosphoribosyl)-5-amino-4-(N-succinocarboxamide)-imidazole. ATP + 1-(5-Phospho-D-ribosyl)-5-amino-4-imidazolecarboxylate + L-Aspartate <=> ADP + Orthophosphate + 1-(5'-Phosphoribosyl)-5-amino-4-(N-succinocarboxamide)-imidazole (R04591, EC 6.3.2.6). Catalysed by phosphoribosylaminoimidazole-succinocarboxamide synthase: purC (tca_00154).
9) 1-(5'-Phosphoribosyl)-5-amino-4-(N-succinocarboxamide)-imidazole <=> 1-(5'-Phosphoribosyl)-5-amino-4-imidazolecarboxamide. 1-(5'-Phosphoribosyl)-5-amino-4-(N-succinocarboxamide)-imidazole <=> Fumarate + 1-(5'-Phosphoribosyl)-5-amino-4-imidazolecarboxamide (R04559, EC 4.3.2.2). Catalysed by adenylosuccinate lyase: purB.
10) 1-(5'-Phosphoribosyl)-5-amino-4-imidazolecarboxamide => 1-(5'-Phosphoribosyl)-5-formamido-4-imidazolecarboxamide. Formate + ATP + 1-(5'-Phosphoribosyl)-5-amino-4-imidazolecarboxamide <=> ADP + Orthophosphate + 1-(5'-Phosphoribosyl)-5-formamido-4-imidazolecarboxamide (R06975, EC 6.3.4.23). Catalysed by 5-formaminoimidazole-4-carboxamide-1-(beta)-D-ribofuranosyl 5'-monophosphate synthetase: tca_01158.
11) 1-(5'-Phosphoribosyl)-5-formamido-4-imidazolecarboxamide <=> IMP. IMP + H2O <=> 1-(5'-Phosphoribosyl)-5-formamido-4-imidazolecarboxamide (R01127, EC 3.5.4.10). Catalysed by IMP cyclohydrolase: tca_00981.

Guanine ribonucleotide biosynthesis, IMP => GDP,GTP (module M00050, partly present):
1) IMP => Xanthosine 5'-phosphate. IMP + NAD+ + H2O <=> Xanthosine 5'-phosphate + NADH + H+ (R01130, EC 1.1.1.205). Catalysed by IMP dehydrogenase: guaB_2 (tca_00126).
2) Xanthosine 5'-phosphate => GMP. ATP + Xanthosine 5'-phosphate + Ammonia <=> AMP + Diphosphate + GMP (R01230, EC 6.3.5.2). Catalysed by GMP synthase (glutamine-hydrolysing): guaA_1 (tca_00685), guaA_2 (tca_00686). Alternatively: ATP + Xanthosine 5'-phosphate + L-Glutamine + H2O <=> AMP + Diphosphate + GMP + L-Glutamate (R01231, EC 6.3.5.2). Catalysed by GMP synthase (glutamine-hydrolysing): guaA_1, guaA_2.
3) GMP <=> GDP. Reaction R00332. No gene is listed for this step.
4) GDP <=> GTP. ATP + GDP <=> ADP + GTP (R00330, EC 2.7.4.6). Catalysed by nucleoside-diphosphate kinase: ndk.

Deoxyribonucleotide biosynthesis, ADP/GDP/CDP/UDP => dATP/dGTP/dCTP/dUTP (module M00053, partly present):
1) ADP => dADP. dADP + Thioredoxin disulfide + H2O <=> Thioredoxin + ADP (R02017, EC 1.17.4.1). Catalysed by ribonucleoside-diphosphate reductase alpha chain: nrdZ (tca_00622).
2) dADP <=> dATP. ATP + dADP <=> ADP + dATP (R01137, EC 2.7.4.6). Catalysed by nucleoside-diphosphate kinase: ndk.
3) New starting compound: GDP => dGDP. dGDP + Thioredoxin disulfide + H2O <=> GDP + Thioredoxin (R02019, EC 1.17.4.1). Catalysed by ribonucleoside-diphosphate reductase alpha chain: nrdZ.
4) dGDP <=> dGTP. ATP + dGDP <=> ADP + dGTP (R01857, EC 2.7.4.6). Catalysed by nucleoside-diphosphate kinase: ndk.
5) New starting compound: CDP => dCDP. dCDP + Thioredoxin disulfide + H2O <=> Thioredoxin + CDP (R02024, EC 1.17.4.1). Catalysed by ribonucleoside-diphosphate reductase alpha chain: nrdZ.
6) dCDP => dCTP. ATP + dCDP <=> ADP + dCTP (R02326, EC 2.7.4.6). Catalysed by nucleoside-diphosphate kinase: ndk.
7) New starting compound: UDP => dUDP. dUDP + Thioredoxin disulfide + H2O <=> Thioredoxin + UDP (R02018, EC 1.17.4.1). Catalysed by ribonucleoside-diphosphate reductase alpha chain: nrdZ.
8) dUDP => dUTP. ATP + dUDP <=> ADP + dUTP (R02331, EC 2.7.4.6). Catalysed by nucleoside-diphosphate kinase: ndk.

Further reactions:
  IMP => Inosine. IMP + H2O <=> Inosine + Orthophosphate (R01126, EC 3.1.3.5). Catalysed by 5'/3'-nucleotidase: surE (tca_01385).
  AMP => Adenosine. AMP + H2O <=> Adenosine + Orthophosphate (R00183, EC 3.1.3.5). Catalysed by 5'/3'-nucleotidase: surE.
  GMP => Guanosine. GMP + H2O <=> Guanosine + Orthophosphate (R01227, EC 3.1.3.5). Catalysed by 5'/3'-nucleotidase: surE.
  D-Ribose 5-phosphate => 5-Phospho-alpha-D-ribose 1-diphosphate. ATP + D-Ribose 5-phosphate <=> AMP + 5-Phospho-alpha-D-ribose 1-diphosphate (R01049, EC 2.7.6.1). Catalysed by ribose-phosphate pyrophosphokinase: prs (tca_00751).
  1-(5'-Phosphoribosyl)-5-amino-4-imidazolecarboxamide <=> 5-Amino-4-imidazolecarboxyamide. 1-(5'-Phosphoribosyl)-5-amino-4-imidazolecarboxamide + Diphosphate <=> 5-Amino-4-imidazolecarboxyamide + 5-Phospho-alpha-D-ribose 1-diphosphate (R04378, EC 2.4.2.7). Catalysed by adenine phosphoribosyltransferase: pyrE_2 (tca_01274).
  Adenine => Hypoxanthine. Adenine + H2O <=> Hypoxanthine + Ammonia (R01244, EC 3.5.4.2). Catalysed by adenine deaminase: adeC (tca_00831).
  dAMP <=> dADP. ATP + dAMP <=> ADP + dADP (R01547, EC 2.7.4.3). Catalysed by adenylate kinase: cmk_1, cmk_3; adenylate kinase: tca_01568.
  dAMP <=> Deoxyadenosine. dAMP + H2O <=> Deoxyadenosine + Orthophosphate (R02088, EC 3.1.3.5). Catalysed by 5'/3'-nucleotidase: surE.
  AMP <=> Adenine. AMP + Diphosphate <=> Adenine + 5-Phospho-alpha-D-ribose 1-diphosphate (R00190, EC 2.4.2.7). Catalysed by adenine phosphoribosyltransferase: pyrE_2.
  Inosine <=> IMP. ATP + Inosine <=> ADP + IMP (R01131, EC 2.7.1.73). Catalysed by nucleoside kinase: adoK (tca_01493).
  Xanthosine 5'-phosphate => Xanthosine. Xanthosine 5'-phosphate + H2O <=> Xanthosine + Orthophosphate (R02719, EC 3.1.3.5). Catalysed by 5'/3'-nucleotidase: surE.
  ATP => ADP. ATP + H2O <=> ADP + Orthophosphate (R00086, EC 3.6.1.15). Catalysed by nucleoside-triphosphatase: tca_01032.
  ATP => 3',5'-Cyclic AMP. ATP <=> 3',5'-Cyclic AMP + Diphosphate (R00089, EC 4.6.1.1). Catalysed by adenylate cyclase, class 2: cyaB (tca_01579).
  ATP => dATP. ATP + Formate <=> dATP + CO2 + H2O (R11634, EC 1.1.98.6). Catalysed by ribonucleoside-triphosphate reductase (formate): nrdD (tca_01488).
  GMP <=> Guanosine. ATP + Guanosine <=> ADP + GMP (R01228, EC 2.7.1.73). Catalysed by nucleoside kinase: adoK.
  dGTP => dGMP. dGTP + H2O <=> dGMP + Diphosphate (R01855, EC 3.6.1.-). Catalysed by XTP/dITP diphosphohydrolase: tca_01375.
  dGMP <=> Deoxyguanosine. dGMP + H2O <=> Deoxyguanosine + Orthophosphate (R01968, EC 3.1.3.5). Catalysed by 5'/3'-nucleotidase: surE.
  N6-Succino-2-amino-2'-deoxyadenylate => dZMP. N6-Succino-2-amino-2'-deoxyadenylate <=> dZMP + Fumarate (R12851, EC 4.3.2.2). Catalysed by adenylosuccinate lyase: purB.
  dZDP => dZTP. dZDP + ATP <=> dZTP + ADP (R12853, EC 2.7.4.6). Catalysed by nucleoside-diphosphate kinase: ndk.
  GTP => 3',5'-Cyclic GMP. GTP <=> 3',5'-Cyclic GMP + Diphosphate (R00434, EC 4.6.1.1). Catalysed by adenylate cyclase, class 2: cyaB.
  GTP => dGTP. GTP + Formate <=> dGTP + CO2 + H2O (R11633, EC 1.1.98.6). Catalysed by ribonucleoside-triphosphate reductase (formate): nrdD.
  ITP => IDP. ITP + H2O <=> IDP + Orthophosphate (R00719, EC 3.6.1.73). Catalysed by inosine/xanthosine triphosphatase: yjjX (tca_01832).
  IDP <=> ITP. ATP + IDP <=> ADP + ITP (R00722, EC 2.7.4.6). Catalysed by nucleoside-diphosphate kinase: ndk.
  ITP => IMP. ITP + H2O <=> IMP + Diphosphate (R00720, EC 3.6.1.66). Catalysed by XTP/dITP diphosphohydrolase: tca_01375.
  alpha-D-Ribose 1-phosphate <=> D-Ribose 5-phosphate (R01057, EC 5.4.2.2). Catalysed by phosphomannomutase / phosphoglucomutase: glmM_1 (tca_01533), glmM_3 (tca_01704).
  XTP => Xanthosine 5'-phosphate. XTP + H2O <=> Xanthosine 5'-phosphate + Diphosphate (R02720, EC 3.6.1.66). Catalysed by XTP/dITP diphosphohydrolase: tca_01375.
  dIDP <=> dITP. ATP + dIDP <=> ADP + dITP (R03530, EC 2.7.4.6). Catalysed by nucleoside-diphosphate kinase: ndk.
  dITP => 2'-Deoxyinosine 5'-phosphate. dITP + H2O <=> 2'-Deoxyinosine 5'-phosphate + Diphosphate (R03531, EC 3.6.1.66). Catalysed by XTP/dITP diphosphohydrolase: tca_01375.
  3'-AMP => Adenosine. 3'-AMP + H2O <=> Adenosine + Orthophosphate (R01562, EC 3.1.3.6). Catalysed by 5'/3'-nucleotidase: surE.
  Guanosine 3'-phosphate => Guanosine. Guanosine 3'-phosphate + H2O <=> Guanosine + Orthophosphate (R02148, EC 3.1.3.6). Catalysed by 5'/3'-nucleotidase: surE.

Modules complete in this genome:
  Adenine ribonucleotide biosynthesis, IMP => ADP,ATP (M00049)
  PRPP biosynthesis, ribose-5P => PRPP (M00005)
